Histidine metabolism in Arthrobacter sp. 'calajunan'
Subsystem of KBase model GCF_001281115.1, a genome-scale metabolic model of Arthrobacter sp. 'calajunan'. It holds 17 reactions and 27 genes.
The model file names no subsystems; reactions are grouped by the subsystem or pathway that their identifiers have in BiGG, VMH, KEGG or MetaCyc, so a group may be only a fragment of its pathway.

- 2-Oxoglutarate + L-histidinol-phosphate ⇌ L-Glutamate + imidazole acetol-phosphate in the cytosol. 5-Amino-2-oxopentanoate:2-oxoglutarate aminotransferase (EC 2.6.1.9), encoded by AFL94_RS05255 and AFL94_RS14675 and AFL94_RS09425.
- H2O + N-Formyl-L-glutamate ⇌ L-Glutamate + Formate in the cytosol. N-Formyl-L-glutamate amidohydrolase (EC 3.5.1.68), encoded by AFL94_RS04195 and AFL94_RS01145.
- L-Glutamate + Formamide → H2O + N-Formimino-L-glutamate in the cytosol. N-Formimino-L-glutamate formiminohydrolase (EC 3.5.3.8), encoded by AFL94_RS01895.
- H2O + N-Formimino-L-glutamate ⇌ NH3 + N-Formyl-L-glutamate in the cytosol. N-Formimino-L-glutamate iminohydrolase (EC 3.5.3.13), encoded by AFL94_RS04200.
- ATP + PRPP → PPi + H+ + Phosphoribosyl-ATP in the cytosol. 1-(5-phospho-D-ribosyl)-ATP:diphosphate phospho-alpha-D-ribosyl-transferase (EC 2.4.2.17), encoded by AFL94_RS10305.
- H2O + Phosphoribosyl-ATP → PPi + 2 H+ + Phosphoribosyl-AMP in the cytosol. Phosphoribosyl-ATP pyrophosphohydrolase (EC 3.6.1.31), encoded by AFL94_RS10310 and AFL94_RS10290.
- H2O + Phosphoribosyl-AMP ⇌ phosphoribosylformiminoaicar-phosphate in the cytosol. 1-(5-phospho-D-ribosyl)-AMP 1,6-hydrolase (EC 3.5.4.19), encoded by AFL94_RS10310 and AFL94_RS10290.
- H+ + phosphoribosylformiminoaicar-phosphate ⇌ phosphoribulosylformimino-AICAR-phosphate in the cytosol. N-(5'-Phospho-D-ribosylformimino)-5-amino-1- (5''-phospho-D-ribosyl)-4-imidazolecarboxamide ketol-isomerase (EC 5.3.1.16), encoded by AFL94_RS05270.
- L-Glutamine + phosphoribulosylformimino-AICAR-phosphate → L-Glutamate + 2 H+ + D-erythro-imidazol-glycerol-phosphate + AICAR in the cytosol. Imidazole-glycerol-3-phosphate synthase (EC 2.4.2.-, 4.1.3.-, 4.3.2.10), encoded by AFL94_RS13345 and AFL94_RS05265 and AFL94_RS10300.
- D-erythro-imidazol-glycerol-phosphate → H2O + imidazole acetol-phosphate in the cytosol. D-erythro-1-(Imidazol-4-yl)glycerol 3-phosphate hydro-lyase (EC 4.2.1.19), encoded by AFL94_RS05260.
- H2O + L-histidinol-phosphate → Phosphate + L-Histidinol in the cytosol. L-Histidinol-phosphate phosphohydrolase (EC 3.1.3.15), encoded by AFL94_RS05800.
- NAD + L-Histidinol ⇌ NADH + H+ + L-Histidinal in the cytosol. L-Histidinol:NAD+ oxidoreductase (EC 1.1.1.23), encoded by AFL94_RS10795.
- H2O + NAD + L-Histidinal → NADH + 2 H+ + L-Histidine in the cytosol. L-Histidinal:NAD+ oxidoreductase (EC 1.1.1.23), encoded by AFL94_RS10795.
- L-Histidine → NH3 + Urocanate in the cytosol. L-histidine ammonia-lyase (urocanate-forming) (EC 4.3.1.3), encoded by AFL94_RS13990.
- H+ + 4-Imidazolone-5-propanoate ⇌ H2O + Urocanate in the cytosol. 4,5-Dihydro-4-oxo-5-imidazolepropanoate hydro-lyase (EC 4.2.1.49), encoded by AFL94_RS04185.
- H2O + H+ + 4-Imidazolone-5-propanoate → N-Formimino-L-glutamate in the cytosol. 4-imidazolone-5-propanoate amidohydrolase (EC 3.5.2.7), encoded by AFL94_RS04205.
- H2O + NAD + Imidazole acetaldehyde → NADH + 2 H+ + 4-Imidazoleacetate in the cytosol. Imidazole acetaldehyde:NAD+ oxidoreductase (EC 1.2.1.3), encoded by AFL94_RS15365 and AFL94_RS05665 and AFL94_RS02820 and AFL94_RS13355 and AFL94_RS00665 and AFL94_RS03475 and AFL94_RS00260.

Genes: AFL94_RS05255, AFL94_RS14675, AFL94_RS09425, AFL94_RS13990, AFL94_RS04200, AFL94_RS10305, AFL94_RS05800, AFL94_RS10795, AFL94_RS04195, AFL94_RS01145, AFL94_RS10310, AFL94_RS10290, AFL94_RS05270, AFL94_RS04205, AFL94_RS13345, AFL94_RS05265, AFL94_RS10300, AFL94_RS15365, AFL94_RS05665, AFL94_RS02820, AFL94_RS13355, AFL94_RS00665, AFL94_RS03475, AFL94_RS00260, AFL94_RS01895, AFL94_RS04185, AFL94_RS05260